2828363.26 (emmamglass/ProbioticsAndWomensHealth): Starch and sucrose metabolism
Organism: Corynebacterium kroppenstedtii
13 reactions and 18 genes.
The model file names no subsystems; reactions are grouped by the subsystem or pathway that their identifiers have in BiGG, VMH, KEGG or MetaCyc, so a group may be only a fragment of its pathway.
Identifiers like ckp:ckrop_0641 are KEGG genes, often of other species, which seem to stand in for this genome's matching genes.

1. Adenosine Diphosphate Glucose Pyrophosphorylase, EC 2.7.7.27
   Glucose-1-phosphate + ATP => ADPglucose + PPi  (cytosol)
   Genes: ckp:ckrop_0641

2. beta-D-Glucose 1-phosphate 1,6-phosphomutase, EC 5.4.2.6
   beta-D-Glucose 1-phosphate <=> beta-D-Glucose 6-phosphate  (cytosol)
   Genes: ttf:THTE_0640

3. R06088, EC 3.2.1.20, 3.2.1.26, 3.2.1.48
   Sucrose + H2O <=> ALPHA-D-GLUCOSE + FRUCTOSE  (cytosol)
   Genes: ckp:ckrop_0255 or ckp:ckrop_1697

4. Alpha,Alpha-Trehalose:Orthophosphate Beta-D-Glucosyltransferase, EC 2.4.1.64
   beta-D-Glucose 1-phosphate + ALPHA-D-GLUCOSE => Phosphate + TRHL  (cytosol)
   Genes: ckp:ckrop_1954 or bast:BAST_0197

5. R06228, EC 3.1.3.12
   Trehalose 6-phosphate + H2O <=> TRHL + Phosphate  (cytosol)
   Genes: ckp:ckrop_0349

6. rxn11965, EC 2.7.1.69
   TRHL + Protein N-pros-phosphohistidine <=> Trehalose 6-phosphate + Protein histidine  (cytosol)
   Genes: vim:GWK91_10035

7. Udpglucose:D-Glucose-6-Phosphate 1-Alpha-D-Glucosyltransferase, Nucleus, EC 2.4.1.15
   UDP-glucose + 6-O-phosphonato-alpha-D-glucopyranose <=> UDP + Trehalose 6-phosphate  (cytosol)
   Genes: ckp:ckrop_0351

8. R06212, EC 2.7.1.69
   Sucrose + Protein N-pros-phosphohistidine <=> 6-Phosphosucrose + Protein histidine  (cytosol)
   Genes: ssk:SSUD12_1782 or ahw:NCTC11636_00375 or ckp:ckrop_1696

9. Beta-Fructofuranosidase, EC 3.2.1.26
   6-Phosphosucrose + H2O <=> D-glucose-6-phosphate + D-Fructose  (cytosol)
   Genes: ckp:ckrop_0255 or ckp:ckrop_1697

10. D-Glucoside glucohydrolase, EC 3.2.1.21
   D-Glucoside + H2O <=> ROH + D-Glucose  (cytosol)
   Genes: ckp:ckrop_1985 or mfol:DXT68_14260 or lxy:O159_27230

11. Cellobiose Glucohydrolase, EC 3.2.1.21
   CELB + H2O <=> 2 beta-D-Glucose  (cytosol)
   Genes: ckp:ckrop_1985 or mfol:DXT68_14260 or lxy:O159_27230

12. 1,4-alpha-D-Glucan:orthophosphate alpha-D-glucosyltransferase, EC 2.4.1.1
   Amylose + Glucose-1-phosphate <=> Starch + Phosphate  (cytosol)
   Genes: ckp:ckrop_1330 or mick:B1A86_00005805

13. UDP glucuronic epimerase, EC 5.1.3.6
   UDPglucuronate <=> UDPgalacturonate  (cytosol)
   Genes: deo:CAY53_10930

Genes: ckp:ckrop_0641, ttf:THTE_0640, ckp:ckrop_0255, ckp:ckrop_1697, ckp:ckrop_0349, ckp:ckrop_1985, mfol:DXT68_14260, lxy:O159_27230, ckp:ckrop_1330, mick:B1A86_00005805, ssk:SSUD12_1782, ahw:NCTC11636_00375, ckp:ckrop_1696, deo:CAY53_10930, ckp:ckrop_1954, bast:BAST_0197, vim:GWK91_10035, ckp:ckrop_0351